2702.451 (emmamglass/bacterialvaginosis_interactions): Purine metabolism
Organism: Gardnerella vaginalis
63 reactions and 57 genes.
The model file names no subsystems; reactions are grouped by the subsystem or pathway that their identifiers have in BiGG, VMH, KEGG or MetaCyc, so a group may be only a fragment of its pathway.
Gene identifiers with a prefix, such as gva:HMPREF0424_1038, appear to be sequence matches in KEGG and can belong to other species.

1. 5-carboxyamino-1-(5-phospho-D-ribosyl)imidazole carboxymutase, EC 5.4.99.18
   5'-Phosphoribosyl-4-carboxy-5-aminoimidazole -> 5-phosphoribosyl-5-carboxyaminoimidazole + H+  (cytosol)
   Genes: gva:HMPREF0424_1038

2. 2'-Deoxyguanosine 5'-diphosphate:oxidized-thioredoxin, EC 1.17.4.1
   GDP + trdrd <-> dGDP + H2O + trdox  (cytosol)
   Genes: jpo:G7058_09485 or gva:HMPREF0424_0177 or kcr:Kcr_0134 or gva:HMPREF0424_0176

3. dATP:pyruvate O2-phosphotransferase, EC 2.7.1.40
   Phosphoenolpyruvate + H+ + dGDP <-> Pyruvate + dGTP  (cytosol)
   Genes: gva:HMPREF0424_0607

4. GTP:pyruvate 2-O-phosphotransferase, EC 2.7.1.40
   GDP + Phosphoenolpyruvate + H+ <-> Pyruvate + GTP  (cytosol)
   Genes: gva:HMPREF0424_0607

5. dATP:pyruvate 2-O-phosphotransferase, EC 2.7.1.40
   Phosphoenolpyruvate + H+ + dADP <-> dATP + Pyruvate  (cytosol)
   Genes: gva:HMPREF0424_0607

6. dGTP triphosphohydrolase, EC 3.1.5.1
   dGTP + H2O <-> Deoxyguanosine + Triphosphate + H+  (cytosol)
   Genes: gva:HMPREF0424_1051

7. 2'-Deoxyguanosine 5'-triphosphate diphosphohydrolase, EC 3.6.1.-, 3.6.1.19
   H2O + dGTP -> dGMP + PPi + 2 H+  (cytosol)
   Genes: gva:HMPREF0424_0340 or cst:CLOST_0588

8. Dgmp Phosphotransferase, EC 2.7.4.12, 2.7.4.8
   ATP + H+ + dGMP <-> ADP + dGDP  (cytosol)
   Genes: gva:HMPREF0424_0915

9. 2'-Deoxyguanosine 5'-monophosphate phosphohydrolase, EC 3.1.3.5
   H2O + dGMP -> Phosphate + Deoxyguanosine  (cytosol)
   Genes: bana:BARAN1_0251

10. 2'-Deoxyadenosine 5'-diphosphate:oxidized-thioredoxin, EC 1.17.4.1
   ADP + trdrd <-> dADP + H2O + trdox  (cytosol)
   Genes: jpo:G7058_09485 or gva:HMPREF0424_0177 or kcr:Kcr_0134 or gva:HMPREF0424_0176

11. Atp:Damp Phosphotransferase, EC 2.7.4.11, 2.7.4.3
   dAMP + ATP + H+ <-> ADP + dADP  (cytosol)
   Genes: gva:HMPREF0424_0272

12. 3.6.4.9-RXN, EC 3.6.1.15, 3.6.1.3, 3.6.1.5
   H2O + ATP -> ADP + Phosphate + H+  (cytosol)
   Genes: mbur:EQU24_09900 or cmq:B840_02390 or opr:Ocepr_0567 or cki:Calkr_2296

13. Sulfate Adenylyltransferase, EC 2.7.7.4
   APS + PPi -> Sulfate + ATP  (cytosol)
   Genes: abq:ABAZ39_06030 or azt:TSH58p_03810 or pmob:HG718_01310 or rpe:RPE_1761 or gak:X907_0578

14. Adenylylsulfate Kinase, EC 2.7.1.25
   ATP + APS <-> 3-phosphoadenylylsulfate + ADP + H+  (cytosol)
   Genes: abq:ABAZ39_06030 or azt:TSH58p_03810 or pmob:HG718_01310 or rpe:RPE_1761 or gak:X907_0578

15. P1,P4-Bis(5'-nucleosyl)-tetraphosphate nucleotidohydrolase, EC 3.6.1.17
   XppppX + H2O -> XTP + H+ + XMP  (cytosol)
   Genes: tth:TT_C1859 or pas:Pars_2202

16. IMP dehydrogenase, EC 1.1.1.205
   H2O + NAD + IMP <-> NADH + H+ + XMP  (cytosol)
   Genes: gva:HMPREF0424_1082 or gva:HMPREF0424_0814

17. Gmp Synthetase, EC 6.3.4.1, 6.3.5.2
   ATP + NH3 + XMP -> PPi + AMP + 3 H+ + GMP  (cytosol)
   Genes: gva:HMPREF0424_0626

18. Guanylate Kinase, EC 2.7.4.8
   ATP + H+ + GMP <-> ADP + GDP  (cytosol)
   Genes: gva:HMPREF0424_0915

19. 5'-AMP nucleotidase, EC 3.1.3.5
   H2O + GMP <-> Phosphate + Guanosine  (cytosol)
   Genes: bana:BARAN1_0251

20. Guanosine ribohydrolase, EC 3.2.2.1
   Guanosine + H2O <-> Guanine + beta-D-Ribofuranose  (cytosol)
   Genes: gva:HMPREF0424_0319 or gva:HMPREF0424_0577

21. Diphosphate 5-Phospho-Alpha-D-Ribosyltransferase, EC 2.4.2.22, 2.4.2.7, 2.4.2.8
   Guanine + PRPP -> GMP + PPi + H+  (cytosol)
   Genes: gva:HMPREF0424_0364 or gva:HMPREF0424_1133 or syf:Synpcc7942_2454 or gva:HMPREF0424_0834

22. Guanine Deaminase, EC 3.5.4.3
   H2O + H+ + Guanine -> NH3 + XAN  (cytosol)
   Genes: rru:Rru_A0650

23. Xmp:Pyrophosphate Phosphoribosyltransferase, EC 2.4.2.22, 2.4.2.8
   XAN + PRPP -> XMP + PPi + H+  (cytosol)
   Genes: gva:HMPREF0424_0364 or gva:HMPREF0424_1133

24. GMP synthase, EC 6.3.5.2
   H2O + ATP + L-Glutamine + XMP -> PPi + AMP + L-Glutamate + 3 H+ + GMP  (cytosol)
   Genes: gva:HMPREF0424_0626

25. Xanthosine 5'-Phosphate Phosphohydrolase, EC 3.1.3.5
   H2O + XMP -> Phosphate + Xanthosine  (cytosol)
   Genes: bana:BARAN1_0251

26. RXN0-363, EC 3.2.2.1, 3.2.2.8
   Xanthosine + H2O <-> D-Ribose + XAN  (cytosol)
   Genes: gva:HMPREF0424_0319 or gva:HMPREF0424_0577

27. Inosinase, EC 3.2.2.1, 3.2.2.2
   Inosine + H2O <-> HYXN + beta-D-Ribofuranose  (cytosol)
   Genes: gva:HMPREF0424_0319 or gva:HMPREF0424_0577

28. Hypoxanthine Phosphoribosyltransferase, EC 2.4.2.8
   HYXN + PRPP -> PPi + H+ + IMP  (cytosol)
   Genes: gva:HMPREF0424_1133

29. ADENYLOSUCCINATE-SYNTHASE-RXN, EC 6.3.4.4
   GTP + L-Aspartate + IMP -> Phosphate + GDP + 2 H+ + Adenylosuccinate  (cytosol)
   Genes: gva:HMPREF0424_0115

30. 6-N-(1,2-dicarboxyethyl)AMP AMP-lyase, EC 4.3.2.2
   Adenylosuccinate <-> AMP + Fumarate  (cytosol)
   Genes: gva:HMPREF0424_0707

31. 6-N-(1,2-Dicarboxyethyl)Amp Amp-Lyase, EC 4.3.2.2
   SAICAR <-> Fumarate + AICAR  (cytosol)
   Genes: gva:HMPREF0424_0707

32. 10-Formyltetrahydrofolate:5'-phosphoribosyl-5-amino-4-, EC 2.1.2.3
   10-Formyltetrahydrofolate + AICAR <-> FAICAR + Tetrahydrofolate  (cytosol)
   Genes: gva:HMPREF0424_0832

33. Phosphoribosylglycinamide Formyltransferase, EC 2.1.2.2
   10-Formyltetrahydrofolate + GAR <-> H+ + Tetrahydrofolate + N-Formyl-GAR  (cytosol)
   Genes: gva:HMPREF0424_1029

34. Phosphoribosylformylglycinamidine Synthase, EC 6.3.5.3
   H2O + ATP + L-Glutamine + N-Formyl-GAR -> ADP + Phosphate + L-Glutamate + H+ + 5'-Phosphoribosylformylglycinamidine  (cytosol)
   Genes: gva:HMPREF0424_1031

35. Phosphoribosylformylglycinamidine Cyclo-Ligase, EC 6.3.3.1
   5'-Phosphoribosylformylglycinamidine + ATP <-> AIR + ADP + Phosphate + H+  (cytosol)
   Genes: clt:CM240_2724 or bpro:PMF13cell1_05378 or gva:HMPREF0424_1033 or ruk:A4V00_16220

36. 5-Amino-1-(5-Phospho-D-Ribosyl)Imidazole:Carbon-Dioxide Ligase (Adp-Forming), EC 6.3.4.18
   ATP + H2CO3 + AIR -> 5-phosphoribosyl-5-carboxyaminoimidazole + ADP + Phosphate + 2 H+  (cytosol)
   Genes: gva:HMPREF0424_1039

37. IMP 1,2-hydrolase (decyclizing), EC 2.1.2.3, 3.5.4.10
   FAICAR -> H2O + IMP  (cytosol)
   Genes: gva:HMPREF0424_0832

38. 5'-AMP nucleotidase, EC 3.1.3.5, 3.1.3.99
   H2O + IMP <-> Phosphate + Inosine  (cytosol)
   Genes: bana:BARAN1_0251

39. N-Ribosyladenine Ribohydrolase, EC 3.2.2.1, 3.2.2.7
   Adenosine + H2O <-> Adenine + beta-D-Ribofuranose  (cytosol)
   Genes: gva:HMPREF0424_0319 or gva:HMPREF0424_0577

40. ADENPRIBOSYLTRAN-RXN, EC 2.4.2.7, 2.4.2.8
   Adenine + PRPP -> PPi + AMP + H+  (cytosol)
   Genes: gva:HMPREF0424_1133 or syf:Synpcc7942_2454 or gva:HMPREF0424_0834

41. Amp Phosphoribohydrolase, EC 3.2.2.4
   H2O + AMP <-> alpha-D-Ribose 5-phosphate + Adenine  (cytosol)
   Genes: xpo:XPG1_2741

42. XTP pyrophosphohydrolase, EC 3.6.1.-, 3.6.1.19, 3.6.1.66
   XTP + H2O -> PPi + 2 H+ + XMP  (cytosol)
   Genes: gva:HMPREF0424_0340 or cst:CLOST_0588

43. Bis(5'-Nucleosyl)-Tetraphosphatase (Asymmetrical), EC 3.6.1.17
   GppppG + H2O -> GTP + H+ + GMP  (cytosol)
   Genes: tth:TT_C1859 or pas:Pars_2202

44. Adenylate Cyclase, Nucleus, EC 4.6.1.1
   ATP -> cAMP + PPi + H+  (cytosol)
   Genes: ter:Tery_3412 or lfs:HFV01_24045 or arp:NIES39_A07050 or aba:Acid345_2395

45. Guanylate Cyclase, Nucleus, EC 4.6.1.1, 4.6.1.2
   GTP -> cGMP + PPi + H+  (cytosol)
   Genes: ter:Tery_3412 or lfs:HFV01_24045 or arp:NIES39_A07050 or aba:Acid345_2395

46. 1-(5'-Phosphoribosyl)-5-Amino-4-Imidazolecarboxamide:Pyrophosphate Phosphoribosyltransferase, EC 2.4.2.7
   5-Amino-4-imidazolecarboxyamide + PRPP -> AICAR + PPi + H+  (cytosol)
   Genes: syf:Synpcc7942_2454 or gva:HMPREF0424_0834

47. Glutamine Ribosylpyrophosphate 5-Phosphate Amidotransferase, EC 2.4.2.14
   H2O + L-Glutamine + PRPP -> 5-Phosphoribosylamine + PPi + L-Glutamate + H+  (cytosol)
   Genes: gva:HMPREF0424_1032

48. Phosphoribosylglycinamide Synthetase, EC 6.3.4.13
   ATP + Glycine + 5-Phosphoribosylamine -> ADP + Phosphate + H+ + GAR  (cytosol)
   Genes: gva:HMPREF0424_1034

49. Allantoinase, EC 3.5.2.5
   (S)-(+)-allantoin + H2O -> H+ + Allantoate  (cytosol)
   Genes: gva:HMPREF0424_0775

50. Allantoate deiminase, EC 3.5.3.9
   Allantoate + H2O + 2 H+ <-> CO2 + Ureidoglycine + NH3  (cytosol)
   Genes: gva:HMPREF0424_0773

51. Adenylokinase, EC 2.7.4.3
   ATP + AMP + H+ <-> 2 ADP  (cytosol)
   Genes: gva:HMPREF0424_0272

52. 2'-Deoxyinosine-5'-triphosphate pyrophosphohydrolase, EC 3.6.1.-, 3.6.1.19
   dITP + H2O -> dIMP + PPi + 2 H+  (cytosol)
   Genes: gva:HMPREF0424_0340 or cst:CLOST_0588

53. GTP diphosphohydrolase (diphosphate-forming), EC 3.6.1.19, 3.6.1.8
   H2O + GTP -> PPi + 2 H+ + GMP  (cytosol)
   Genes: gva:HMPREF0424_0340 or cst:CLOST_0588

54. Inosine 5'-triphosphate pyrophosphohydrolase, EC 3.6.1.-, 3.6.1.19, 3.6.1.8
   ITP + H2O -> PPi + 2 H+ + IMP  (cytosol)
   Genes: gva:HMPREF0424_0340 or cst:CLOST_0588

55. Gtp Diphosphokinase, EC 2.7.6.5
   ATP + GTP <-> AMP + 2 H+ + Guanosine 5'-triphosphate,3'-diphosphate  (cytosol)
   Genes: gva:HMPREF0424_1091 or gva:HMPREF0424_0704

56. Guanosine-5'-Triphosphate,3'-Diphosphate Pyrophosphatase, EC 3.6.1.11, 3.6.1.40
   Guanosine 5'-triphosphate,3'-diphosphate + H2O -> Guanosine 3',5'-bis(diphosphate) + Phosphate + H+  (cytosol)
   Genes: gva:HMPREF0424_0667

57. Guanosine-3',5'-bis(diphosphate) 3'-pyrophosphohydrolase, EC 3.1.7.2
   H2O + Guanosine 3',5'-bis(diphosphate) -> PPi + GDP  (cytosol)
   Genes: gva:HMPREF0424_0704

58. Phosphoribosylaminoimidazole-Succinocarboxamide Synthetase, EC 6.3.2.6
   ATP + L-Aspartate + 5'-Phosphoribosyl-4-carboxy-5-aminoimidazole -> ADP + Phosphate + 2 H+ + SAICAR  (cytosol)
   Genes: gva:HMPREF0424_1030

59. APS:ATP adenylyltransferase, EC 2.7.7.53
   ATP + APS -> Sulfate + H+ + AppppA  (cytosol)
   Genes: marm:YQ22_15820

60. P1,P4-Bis(5'-Adenosyl)-Tetraphosphate Adenylohydrolase, EC 3.6.1.17, 3.6.1.61
   AppppA + H2O <-> ATP + AMP + H+  (cytosol)
   Genes: tth:TT_C1859 or pas:Pars_2202

61. ADP:ATP adenylyltransferase, EC 2.7.7.53
   ATP + ADP -> Phosphate + H+ + AppppA  (cytosol)
   Genes: marm:YQ22_15820

62. 5'-Nucleotidase, EC 3.1.3.5
   H2O + AMP -> Phosphate + Adenosine  (cytosol)
   Genes: bana:BARAN1_0251

63. 2'-Deoxyadenosine 5'-monophosphate phosphohydrolase, EC 3.1.3.5
   H2O + dAMP -> Deoxyadenosine + Phosphate  (cytosol)
   Genes: bana:BARAN1_0251

Genes: gva:HMPREF0424_1038, jpo:G7058_09485, gva:HMPREF0424_0177, kcr:Kcr_0134, gva:HMPREF0424_0176, mbur:EQU24_09900, cmq:B840_02390, opr:Ocepr_0567, cki:Calkr_2296, gva:HMPREF0424_0707, gva:HMPREF0424_0773, gva:HMPREF0424_0364, gva:HMPREF0424_1133, syf:Synpcc7942_2454, gva:HMPREF0424_0834, gva:HMPREF0424_0115, abq:ABAZ39_06030, azt:TSH58p_03810, pmob:HG718_01310, rpe:RPE_1761, gak:X907_0578, tth:TT_C1859, pas:Pars_2202, rru:Rru_A0650, ter:Tery_3412, lfs:HFV01_24045, arp:NIES39_A07050, aba:Acid345_2395, gva:HMPREF0424_1029, gva:HMPREF0424_1051, gva:HMPREF0424_1082, gva:HMPREF0424_0814, clt:CM240_2724, bpro:PMF13cell1_05378, gva:HMPREF0424_1033, ruk:A4V00_16220, gva:HMPREF0424_1032, gva:HMPREF0424_0775, gva:HMPREF0424_0319, gva:HMPREF0424_0577, gva:HMPREF0424_0832, gva:HMPREF0424_1039, gva:HMPREF0424_0272, gva:HMPREF0424_0607, gva:HMPREF0424_0626, gva:HMPREF0424_0340, cst:CLOST_0588, gva:HMPREF0424_0915, gva:HMPREF0424_1031, gva:HMPREF0424_0667, gva:HMPREF0424_1091, gva:HMPREF0424_0704, gva:HMPREF0424_1030, marm:YQ22_15820, xpo:XPG1_2741, bana:BARAN1_0251, gva:HMPREF0424_1034